A KEGG organism pathway
Organism: Hymenobacter sp. DG25A (Prokaryotes > Bacteria > Bacteroidota > Hymenobacter)
Derived from the reference map by orthology, which does not show that the pathway is active here.

Reactions
  Succinate semialdehyde => Succinate. Succinate semialdehyde + NAD+ + H2O <=> Succinate + NADH + H+ (R00713, EC 1.2.1.16). Catalysed by succinate-semialdehyde dehydrogenase / glutarate-semialdehyde dehydrogenase: AM218_05275.
  Succinate semialdehyde => Succinate. Succinate semialdehyde + NADP+ + H2O <=> Succinate + NADPH + H+ (R00714, EC 1.2.1.16, 1.2.1.79). Catalysed by succinate-semialdehyde dehydrogenase / glutarate-semialdehyde dehydrogenase: AM218_05275.
  L-Glutamate <=> Ammonia + 2-Oxoglutarate. L-Glutamate + NAD+ + H2O <=> 2-Oxoglutarate + Ammonia + NADH + H+ (R00243, EC 1.4.1.3). Catalysed by glutamate dehydrogenase (NAD(P)+): AM218_12345, AM218_13670.
  L-Glutamate <=> Ammonia + 2-Oxoglutarate. L-Glutamate + NADP+ + H2O <=> 2-Oxoglutarate + Ammonia + NADPH + H+ (R00248, EC 1.4.1.3). Catalysed by glutamate dehydrogenase (NAD(P)+): AM218_12345, AM218_13670.
  L-Glutamate => L-Glutamine. ATP + L-Glutamate + Ammonia <=> ADP + Orthophosphate + L-Glutamine (R00253, EC 6.3.1.2). Catalysed by glutamine synthetase: AM218_05770.
  L-Glutamine => Ammonia + L-Glutamate. L-Glutamine + H2O <=> L-Glutamate + Ammonia (R00256, EC 3.5.1.2, 6.3.5.5). Catalysed by carbamoyl-phosphate synthase large subunit: AM218_04525, AM218_10940; carbamoyl-phosphate synthase small subunit: AM218_04530, AM218_10935; phosphoribosylformylglycinamidine synthase subunit PurQ / glutaminase: AM218_16010.
  L-Glutamine => Carbamoyl phosphate. 2 ATP + L-Glutamine + HCO3- + H2O <=> 2 ADP + Orthophosphate + L-Glutamate + Carbamoyl phosphate (R00575, EC 6.3.5.5). Catalysed by carbamoyl-phosphate synthase large subunit: AM218_04525, AM218_10940; carbamoyl-phosphate synthase small subunit: AM218_04530, AM218_10935.
  2-Oxoglutaramate => 2-Oxoglutarate. 2-Oxoglutaramate + H2O <=> 2-Oxoglutarate + Ammonia (R00269, EC 3.5.1.3). Catalysed by omega-amidase: AM218_16190.
  L-Glutamine => D-Glucosamine 6-phosphate. L-Glutamine + D-Fructose 6-phosphate <=> L-Glutamate + D-Glucosamine 6-phosphate (R00768, EC 2.6.1.16). Catalysed by glutamine---fructose-6-phosphate transaminase (isomerizing): AM218_13975.
  L-Glutamine => 5-Phosphoribosylamine. 5-Phosphoribosylamine + Diphosphate + L-Glutamate <=> L-Glutamine + 5-Phospho-alpha-D-ribose 1-diphosphate + H2O (R01072, EC 2.4.2.14). Catalysed by amidophosphoribosyltransferase: AM218_16040.
  (S)-1-Pyrroline-5-carboxylate <=> L-Glutamate. (S)-1-Pyrroline-5-carboxylate + NAD+ + 2 H2O <=> L-Glutamate + NADH + H+ (R00707, EC 1.2.1.88). Catalysed by 1-pyrroline-5-carboxylate dehydrogenase: AM218_11600.
  (S)-1-Pyrroline-5-carboxylate <=> L-Glutamate. (S)-1-Pyrroline-5-carboxylate + NADP+ + 2 H2O <=> L-Glutamate + NADPH + H+ (R00708, EC 1.2.1.88). Catalysed by 1-pyrroline-5-carboxylate dehydrogenase: AM218_11600.
  Pyruvate => L-Alanine. L-Alanine + NAD+ + H2O <=> Pyruvate + Ammonia + NADH + H+ (R00396, EC 1.4.1.1). Catalysed by alanine dehydrogenase: AM218_07090, AM218_08320.
  2-Oxosuccinamate => Oxaloacetate. 2-Oxosuccinamate + H2O <=> Oxaloacetate + Ammonia (R00348, EC 3.5.1.3). Catalysed by omega-amidase: AM218_16190.
  L-Aspartate <=> Oxaloacetate. L-Aspartate + 2-Oxoglutarate <=> Oxaloacetate + L-Glutamate (R00355, EC 2.6.1.1). Catalysed by aspartate aminotransferase: AM218_04210, AM218_07110, AM218_09755, AM218_11345.
  L-Asparagine => L-Aspartate. L-Asparagine + H2O <=> L-Aspartate + Ammonia (R00485, EC 3.5.1.1). Catalysed by L-asparaginase: AM218_08440; L-asparaginase / beta-aspartyl-peptidase: AM218_01875, AM218_05545.
  L-Aspartate => Fumarate. L-Aspartate <=> Fumarate + Ammonia (R00490, EC 4.3.1.1). Catalysed by aspartate ammonia-lyase: aspA (AM218_09480).
  L-Aspartate <=> L-Asparagine. ATP + L-Aspartate + L-Glutamine + H2O <=> AMP + Diphosphate + L-Asparagine + L-Glutamate (R00578, EC 6.3.5.4). Catalysed by asparagine synthase (glutamine-hydrolysing): AM218_10500.
  L-Aspartate => N6-(1,2-Dicarboxyethyl)-AMP. GTP + IMP + L-Aspartate <=> GDP + Orthophosphate + N6-(1,2-Dicarboxyethyl)-AMP (R01135, EC 6.3.4.4). Catalysed by adenylosuccinate synthase: AM218_03190.
  N6-(1,2-Dicarboxyethyl)-AMP => Fumarate. N6-(1,2-Dicarboxyethyl)-AMP <=> Fumarate + AMP (R01083, EC 4.3.2.2). Catalysed by adenylosuccinate lyase: AM218_03250.
  L-Aspartate => N-(L-Arginino)succinate. ATP + L-Citrulline + L-Aspartate <=> AMP + Diphosphate + N-(L-Arginino)succinate (R01954, EC 6.3.4.5). Catalysed by argininosuccinate synthase: AM218_10920.
  N-(L-Arginino)succinate => Fumarate. N-(L-Arginino)succinate <=> Fumarate + L-Arginine (R01086, EC 4.3.2.1). Catalysed by argininosuccinate lyase: AM218_10900.

The pathway described above: Alanine, aspartate and glutamate metabolism - Hymenobacter sp. DG25A
KEGG pathway hye00250
Class: Metabolism > Amino acid metabolism
